Vitamin B2 metabolism in Lactobacillus paracasei subsp paracasei Lpp74
Subsystem of AGORA2 Lactobacillus paracasei subsp paracasei Lpp74, a genome-scale metabolic model of Lactobacillus paracasei subsp paracasei Lpp74, version 2.01. It holds 4 reactions and 8 genes.
Reactions are grouped by the subsystem they have in other AGORA2 strains.

- 4 Fe2+ + 4 H+ + O2 → 4 Fe3+ + 2 H2O in the cytoplasm. Ferroxidase (EC 1.16.3.1), encoded by LPP74_RS06575 or LPP74_RS00865 or LPP74_RS00945.
- ATP + GTP → AMP + Guanosine 3-diphosphate 5-triphosphate + H+ in the cytoplasm. GTP diphosphokinase (EC 2.7.6.5), encoded by LPP74_RS00740 or WP_003564145.1 or LPP74_RS11165 or WP_016365149.1.
- ATP + Riboflavin → ADP + FMN + H+ in the cytoplasm. Riboflavin Kinase (EC 2.7.1.26), encoded by LPP74_RS03625 and LPP74_RS03625.
- ATP + FMN + H+ → FAD + Diphosphate in the cytoplasm. FMN Adenylyltransferase (EC 2.7.7.2), encoded by LPP74_RS03625 and LPP74_RS03625.

Genes: LPP74_RS06575, LPP74_RS00865, LPP74_RS00945, LPP74_RS03625, LPP74_RS00740, WP_003564145.1, LPP74_RS11165, WP_016365149.1